Organism: Homo sapiens
Category: Metabolic

## Steps
1. NADH + Dihydroxyacetone phosphate + Hydrogen Ion => NAD + Glycerol 3-phosphate; enzyme: Glycerol-3-phosphate dehydrogenase [NAD(+)], cytoplasmic (GPD1)
2. Isoheneicosanoyl-CoA + Glycerol 3-phosphate => Coenzyme A + LPA(i-21:0/0:0); enzyme: Glycerol-3-phosphate acyltransferase 1, mitochondrial (GPAM)
3. LPA(i-21:0/0:0) + Isoeicosanoyl-CoA => Coenzyme A + PA(i-21:0/i-20:0); enzyme: 1-acyl-sn-glycerol-3-phosphate acyltransferase alpha (AGPAT1)
4. Water + PA(i-21:0/i-20:0) => DG(i-21:0/i-20:0/0:0) + Phosphate; enzyme: Phosphatidate phosphatase LPIN1 (LPIN1)
5. DG(i-21:0/i-20:0/0:0) + Pentadecanoyl-CoA => Coenzyme A + TG(i-21:0/i-20:0/15:0); enzyme: Diacylglycerol O-acyltransferase 1 (DGAT1)

## Linked pathways
Glycolysis via Dihydroxyacetone phosphate

## Proteins
Glycerol-3-phosphate acyltransferase 1, mitochondrial (GPAM, Q9HCL2); Glycerol-3-phosphate dehydrogenase [NAD(+)], cytoplasmic (GPD1, P21695); 1-acyl-sn-glycerol-3-phosphate acyltransferase alpha (AGPAT1, Q99943); Diacylglycerol O-acyltransferase 1 (DGAT1, O75907); Phosphatidate phosphatase LPIN1 (LPIN1, Q14693)

## Metabolites
Coenzyme A; DG(i-21:0/i-20:0/0:0); Dihydroxyacetone phosphate; Glycerol 3-phosphate; Hydrogen Ion; Isoeicosanoyl-CoA; Isoheneicosanoyl-CoA; LPA(i-21:0/0:0); NAD; NADH; PA(i-21:0/i-20:0); Pentadecanoyl-CoA; Phosphate; TG(i-21:0/i-20:0/15:0); Water

## Summary
A triglyceride (TG, triacylglycerol, TAG, or triacylglyceride) is an ester derived from glycerol and three fatty acids. Triglycerides are the main constituents of body fat in humans and other animals, as well as vegetable fat. They are also present in the blood to enable the bidirectional transference of adipose fat and blood glucose from the liver, and are a major component of human skin oils. (Wikipedia) De novo biosynthesis of triglycerides is also known as the phosphatidic acid pathway, and it is mainly associated with the liver and adipose tissue. All membrane-localized enzymes are coloured dark green in the image. First, dihydroxyacetone phosphate (or glycerone phosphate) from glycolysis is used by the cytosolic enzyme glycerol-3-phosphate dehydrogenase [NAD(+)] to synthesize sn-glycerol 3-phosphate. Second, the mitochondrial outer membrane enzyme glycerol-3-phosphate acyltransferase esterifies an acyl-group to the sn-1 position of sn-glycerol 3-phosphate to form 1-acyl-sn-glycerol 3-phosphate (lysophosphatidic acid or LPA). The next three steps are localized to the endoplasmic reticulum membrane. The enzyme 1-acyl-sn-glycerol-3-phosphate acyltransferase converts LPA into phosphatidic acid (1,2-diacyl-sn-glycerol 3-phosphate) by esterifying an acyl-group to the sn-2 position of the glycerol backbone. Next, magnesium-dependent phosphatidate phosphatase catalyzes the conversion of phosphatidic acid into diacylglycerol. Last, the enzyme diacylglycerol O-acyltransferase synthesizes triacylglycerol from diacylglycerol and a fatty acyl-CoA.

## References
PMID 18238778, PMID 21873652, PMID 16214399, PMID 8944226, PMID 24549054, PMID 7772607, PMID 14702039, PMID 17974005

Pathway: De Novo Triacylglycerol Biosynthesis TG(i-21:0/i-20:0/15:0) (SMP0041466, PW042370)